Pentose and glucuronate interconversions in Bacillus cereus HuA4 10
Subsystem of AGORA2 Bacillus cereus HuA4 10, a genome-scale metabolic model of Bacillus cereus HuA4 10, version 2.01. It holds 18 reactions and 29 genes.

1. 2,5-dioxopentanoate:NADP+ 5-oxidoreductase, EC 1.2.1.3, 1.2.1.26
   2,5-Dioxopentanoate + H2O + NADP+ <=> 2-Oxoglutarate + 2 H+ + NADPH  (cytosol)
   Genes: IGC_RS22660
   MetaNetX MNXR5727

2. L-arabinitol:NADP oxidoreductase, EC 1.1.1.21
   L-arabinitol + NADP+ <=> L-arabinose + H+ + NADPH  (cytosol)
   Genes: IGC_RS25640 or IGC_RS07315 or IGC_RS02320
   MetaNetX MNXR757

3. L-arabinose isomerase, EC 5.3.1.4
   L-arabinose <=> L-Ribulose  (cytosol)
   Genes: IGC_RS12665
   MetaNetX MNXR5440

4. 2-dehydro-3-deoxygluconokinase, EC 2.7.1.178, 2.7.1.45
   2-Dehydro-3-deoxy-D-gluconate + ATP => 2-Dehydro-3-deoxy-D-gluconate 6-phosphate + ADP + H+  (cytosol)
   Genes: IGC_RS23385

5. D ribose aldose ketose isomerase
   D-ribose <=> D-ribulose  (cytosol)
   Genes: IGC_RS21005
   MetaNetX MNXR71594

6. GDP-L-gulose-epimerase
   GDP-L-gulose <=> GDP-L-galactose  (cytosol)
   Genes: IGC_RS28440

7. GDP-L-galactose phosphorylase
   phosphate + GDP-L-galactose <=> D-galactopyranose 1-phosphate + GDP + H+  (cytosol)
   Genes: WP_002149319.1

8. L-Galactono-1,4-lactone:oxygen 3-oxidoreductase
   L-Galactono-1,4-lactone + O2 <=> L-ascorbate + Hydrogen peroxide + H+  (cytosol)
   Genes: WP_002150030.1 or WP_002148030.1

9. D-Galactono-1,4-lactone hydroxyacylhydrolase
   gamma-D-Galactonolactone + H2O <=> D-Galactonate + H+  (cytosol)
   Genes: WP_002144538.1

10. ATP:D-galacturonate 1-phosphotransferase
   ATP + D-Galacturonate <=> ADP + D-Galacturonate 1-phosphate  (cytosol)
   Genes: IGC_RS12140 or IGC_RS12450 or WP_002145642.1 or WP_002146911.1 or WP_002147032.1 or IGC_RS22280

11. glucuronate isomerase (D-glucuronate), EC 5.3.1.12
   D-glucuronate <=> D-Fructuronate  (cytosol)
   Genes: WP_002086736.1
   MetaNetX MNXR2849

12. glucuronate isomerase (D-galacturonate), EC 5.3.1.12
   D-Galacturonate <=> D-Tagaturonate  (cytosol)
   Genes: WP_002086736.1
   MetaNetX MNXR84894

13. ATP:D-ribulose-5-phosphate 1-phosphotransferase, EC 2.7.1.19
   ATP + D-ribulose 5-phosphate(2-) <=> ADP + H+ + D-Ribulose 1,5-bisphosphate  (cytosol)
   Genes: WP_002150143.1
   MetaNetX MNXR8268

14. L-ribulose-5-phosphate 3-epimerase, EC 5.1.3.22, 5.-.-.-
   L-Ribulose 5-phosphate <=> L-Xylulose 5-phosphate  (cytosol)
   Genes: 1053206.3.1717_38.peg
   MetaNetX MNXR5347

15. UDP galactose:undecaprenyl-phosphate galactose phosphotransferase
   Undecaprenyl phosphate + UDP-D-galactose(2-) <=> alpha-D-Galactosyl-diphosphoundecaprenol + UMP  (cytosol)
   Genes: IGC_RS01455

16. UDP-N-acetyl-D-glucosaminuronate 4-epimerase
   UDP-N-acetyl-D-glucosaminouronate <=> UDP-N-acetyl-D-galactosaminuronic acid  (cytosol)
   Genes: IGC_RS28440

17. UDPglucoseNAD+ oxidoreductase, EC 1.1.1.22
   H2O + 2 NAD+ + UDPglucose <=> 3 H+ + 2 NADH + UDP-D-glucuronate  (cytosol)
   Genes: IGC_RS28435 or WP_002144849.1 or WP_002151915.1 or IGC_RS26865 or IGC_RS01765
   MetaNetX MNXR70030

18. xylose isomerase, EC 5.3.1.5
   aldehydo-D-xylose <=> D-xylulose  (cytosol)
   Genes: WP_002015845.1 or IGC_RS03090
   MetaNetX MNXR93714

Genes: IGC_RS22660, IGC_RS25640, IGC_RS07315, IGC_RS02320, IGC_RS12665, IGC_RS23385, IGC_RS21005, WP_002149319.1, IGC_RS28440, WP_002150030.1, WP_002148030.1, WP_002144538.1, IGC_RS12140, IGC_RS12450, WP_002145642.1, WP_002146911.1, WP_002147032.1, IGC_RS22280, WP_002086736.1, WP_002150143.1, 1053206.3.1717_38.peg, IGC_RS01455, IGC_RS28435, WP_002144849.1, WP_002151915.1, IGC_RS26865, IGC_RS01765, WP_002015845.1, IGC_RS03090